Model Exported from COBRA Toolbox (hongzhonglu/yeast_GEM_multi_omics_analysis): Fructose and mannose metabolism
Organism: Saccharomyces cerevisiae S288C
5 reactions and 5 genes.

- D-mannose 1-phosphate + GTP + H+ => diphosphate + GDP-alpha-D-mannose in the cytoplasm. mannose-1-phosphate guanylyltransferase, encoded by PSA1 [YDL055C].
- D-mannose 1-phosphate <=> D-mannose 6-phosphate in the cytoplasm. phosphomannomutase, encoded by SEC53 [YFL045C].
- D-mannose 6-phosphate <=> D-fructose 6-phosphate in the cytoplasm. mannose-6-phosphate isomerase, encoded by PMI40 [YER003C]. alternative MetaNetX ID MNXR124423 (PR #220)
- ATP + D-fructose 6-phosphate => ADP + beta-D-fructose 2,6-bisphosphate + H+ in the cytoplasm. 6-phosphofructo-2-kinase, encoded by PFK26 [YIL107C] or PFK27 [YOL136C].
- ATP + D-fructose 1-phosphate => ADP + D-fructose 1,6-bisphosphate + H+ in the cytoplasm. fructose-1-phosphate kinase, no gene assigned.